Pentose and glucuronate interconversions in an organism or community that the file does not name
Subsystem of B_caccae (behzadk/ParaGEM), a genome-scale metabolic model of an organism or community that the file does not name. It holds 3 reactions and 2 genes.
The model file names no subsystems; reactions are grouped by the subsystem or pathway that their identifiers have in BiGG, VMH, KEGG or MetaCyc, so a group may be only a fragment of its pathway.

- 2 H2O + Alpha-L-Arabinan (3 subunits) -> 3 L-Arabinose in the extracellular space. Alpha-N-arabinofuranosidase, encoded by EDM20843_1.
- H+ [extracellular space] + Ribitol [extracellular space] -> H+ [cytosol] + Ribitol [cytosol]. Ribitol transport in via proton symporter, no gene assigned.
- NAD+ + Ribitol <-> H+ + NADH + D-Ribulose in the cytosol. Ribitol dehydrogenase (EC 1.1.1.56), encoded by EDM19010_1.

Genes: EDM20843_1, EDM19010_1